Lactobacillus reuteri strain 111b (Tjmoutinho/Lactobacillus): Inositol phosphate metabolism
Organism: Limosilactobacillus reuteri
3 reactions and 2 genes.
The model file names no subsystems; reactions are grouped by the subsystem or pathway that their identifiers have in BiGG, VMH, KEGG or MetaCyc, so a group may be only a fragment of its pathway.

1. 1D-myo-Inositol 1-phosphate phosphohydrolase (rxn00881_c), EC 3.1.3.25
   H2O + Inositol 1-phosphate → Phosphate + L-Inositol  (cytosol)
   Genes: 1598_._333_._peg_._818

2. 1D-myo-Inositol 4-phosphate phosphohydrolase (rxn00882_c), EC 3.1.3.25
   H2O + Inositol 4-phosphate → Phosphate + L-Inositol  (cytosol)
   Genes: 1598_._333_._peg_._818

3. 3D-(3,5/4)-Trihydroxycyclohexane-1,2-dione acylhydrolase (decyclizing) (rxn12147_c), EC 3.7.1.-, 3.7.1.22
   H2O + DKDI → H+ + 5-Deoxy glucuronic acid  (cytosol)
   Genes: 1598_._333_._peg_._1539

Genes: 1598_._333_._peg_._818, 1598_._333_._peg_._1539